A KEGG organism pathway
Organism: Pseudomonas brenneri (Prokaryotes > Bacteria > other Gammaproteobacteria > Pseudomonas) (part 3 of 3)
Projected from a reference pathway through KEGG orthologs, so not all of it need apply to this organism.

Further reactions:
L-Glutamate 5-semialdehyde <=> L-Glutamyl 5-phosphate. L-Glutamate 5-semialdehyde + Orthophosphate + NADP+ <=> L-Glutamyl 5-phosphate + NADPH + H+ (R03313, EC 1.2.1.41). Catalysed by glutamate-5-semialdehyde dehydrogenase: QDY63_25935.
N-Acetyl-L-glutamate 5-semialdehyde <=> N-Acetyl-L-glutamate 5-phosphate. N-Acetyl-L-glutamate 5-semialdehyde + Orthophosphate + NADP+ <=> N-Acetyl-L-glutamate 5-phosphate + NADPH + H+ (R03443, EC 1.2.1.38). Catalysed by N-acetyl-gamma-glutamyl-phosphate reductase: argC (QDY63_05600), argC (QDY63_26875).
L-Ornithine <=> Putrescine. L-Ornithine <=> Putrescine + CO2 (R00670, EC 4.1.1.17). Catalysed by ornithine decarboxylase: QDY63_25015.
L-Ornithine <=> L-Proline. L-Ornithine <=> L-Proline + Ammonia (R00671, EC 4.3.1.12). Catalysed by ornithine cyclodeaminase: QDY63_12565.
sn-Glycerol 3-phosphate <=> Glycerone phosphate. sn-Glycerol 3-phosphate + NAD+ <=> Glycerone phosphate + NADH + H+ (R00842, EC 1.1.1.94). Catalysed by glycerol-3-phosphate dehydrogenase (NAD(P)+): QDY63_09605.
sn-Glycerol 3-phosphate <=> Glycerone phosphate. sn-Glycerol 3-phosphate + NADP+ <=> Glycerone phosphate + NADPH + H+ (R00844, EC 1.1.1.94). Catalysed by glycerol-3-phosphate dehydrogenase (NAD(P)+): QDY63_09605.
sn-Glycerol 3-phosphate <=> Glycerone phosphate. sn-Glycerol 3-phosphate + FAD <=> Glycerone phosphate + FADH2 (R00848, EC 1.1.5.3). Catalysed by glycerol-3-phosphate dehydrogenase: QDY63_14315, glpD (QDY63_23565), QDY63_26130.
sn-Glycerol 3-phosphate <=> 1-Acyl-sn-glycerol 3-phosphate. sn-Glycerol 3-phosphate + Acyl-CoA <=> 1-Acyl-sn-glycerol 3-phosphate + CoA (R00851, EC 2.3.1.15). Catalysed by glycerol-3-phosphate O-acyltransferase: plsB (QDY63_07130).
sn-Glycerol 3-phosphate <=> 1-Acyl-sn-glycerol 3-phosphate. Acyl phosphate + sn-Glycerol 3-phosphate <=> 1-Acyl-sn-glycerol 3-phosphate + Orthophosphate (R12241, EC 2.3.1.275). Catalysed by acyl phosphate:glycerol-3-phosphate acyltransferase: plsY (QDY63_27080).
D-Ribulose 5-phosphate <=> D-Xylulose 5-phosphate (R01529, EC 5.1.3.1). Catalysed by ribulose-phosphate 3-epimerase: rpe (QDY63_26955).
2-Polyprenyl-6-methoxyphenol <=> 2-Polyprenyl-6-methoxy-1,4-benzoquinone. 2-Polyprenyl-6-methoxyphenol + Oxygen <=> 2-Polyprenyl-6-methoxy-1,4-benzoquinone + H2O (R08773, EC 1.14.13.-). Catalysed by 2-octaprenyl-6-methoxyphenol hydroxylase: ubiH.
2-Polyprenyl-6-methoxy-1,4-benzoquinone <=> 2-Polyprenyl-3-methyl-6-methoxy-1,4-benzoquinone. 2-Polyprenyl-6-methoxy-1,4-benzoquinone + S-Adenosyl-L-methionine <=> 2-Polyprenyl-3-methyl-6-methoxy-1,4-benzoquinone + S-Adenosyl-L-homocysteine (R08774). Catalysed by demethylmenaquinone methyltransferase / 2-methoxy-6-polyprenyl-1,4-benzoquinol methylase: ubiE.
2-Polyprenyl-3-methyl-6-methoxy-1,4-benzoquinone <=> 2-Polyprenyl-3-methyl-5-hydroxy-6-methoxy-1,4-benzoquinone. 2-Polyprenyl-3-methyl-6-methoxy-1,4-benzoquinone + Reduced acceptor + Oxygen <=> 2-Polyprenyl-3-methyl-5-hydroxy-6-methoxy-1,4-benzoquinone + Acceptor + H2O (R08775, EC 1.14.13.-). Catalysed by 3-demethoxyubiquinol 3-hydroxylase: coq7.
D-Fructose 1,6-bisphosphate <=> Glycerone phosphate + D-Glyceraldehyde 3-phosphate (R01068, EC 4.1.2.13). Catalysed by fructose-bisphosphate aldolase, class II: fba (QDY63_27850).
D-Glyceraldehyde 3-phosphate <=> Glycerone phosphate (R01015, EC 5.3.1.1). Catalysed by triosephosphate isomerase (TIM): tpiA (QDY63_05185).
D-Glyceraldehyde 3-phosphate <=> 3-Phospho-D-glyceroyl phosphate. D-Glyceraldehyde 3-phosphate + Orthophosphate + NAD+ <=> 3-Phospho-D-glyceroyl phosphate + NADH + H+ (R01061, EC 1.2.1.12). Catalysed by glyceraldehyde 3-phosphate dehydrogenase (phosphorylating): QDY63_20600, gap (QDY63_23055).
D-Glyceraldehyde 3-phosphate + D-Fructose 6-phosphate <=> D-Erythrose 4-phosphate + D-Xylulose 5-phosphate. D-Fructose 6-phosphate + D-Glyceraldehyde 3-phosphate <=> D-Erythrose 4-phosphate + D-Xylulose 5-phosphate (R01067, EC 2.2.1.1). Catalysed by transketolase: QDY63_13205, QDY63_13210, tkt (QDY63_27875).
D-Glyceraldehyde 3-phosphate + Sedoheptulose 7-phosphate <=> D-Xylulose 5-phosphate + D-Ribose 5-phosphate. Sedoheptulose 7-phosphate + D-Glyceraldehyde 3-phosphate <=> D-Ribose 5-phosphate + D-Xylulose 5-phosphate (R01641, EC 2.2.1.1). Catalysed by transketolase: QDY63_13205, QDY63_13210, tkt.
D-Ribose 5-phosphate <=> 5-Phospho-alpha-D-ribose 1-diphosphate. ATP + D-Ribose 5-phosphate <=> AMP + 5-Phospho-alpha-D-ribose 1-diphosphate (R01049, EC 2.7.6.1). Catalysed by ribose-phosphate pyrophosphokinase: QDY63_05760.
D-Ribose 5-phosphate <=> D-Ribulose 5-phosphate (R01056, EC 5.3.1.6). Catalysed by ribose 5-phosphate isomerase A: rpiA (QDY63_28430); ribose 5-phosphate isomerase B: rpiB (QDY63_17650).
D-Glyceraldehyde 3-phosphate + Sedoheptulose 7-phosphate <=> D-Erythrose 4-phosphate + D-Fructose 6-phosphate. Sedoheptulose 7-phosphate + D-Glyceraldehyde 3-phosphate <=> D-Erythrose 4-phosphate + D-Fructose 6-phosphate (R08575, EC 2.2.1.2). Catalysed by transaldolase: tal (QDY63_13170), tal (QDY63_20505).
D-Fructose 6-phosphate <=> D-Fructose 1,6-bisphosphate. D-Fructose 1,6-bisphosphate + H2O <=> D-Fructose 6-phosphate + Orthophosphate (R00762, EC 3.1.3.11). Catalysed by fructose-1,6-bisphosphatase I: QDY63_03070.
L-2-Aminoadipate <=> 2-Oxoadipate. L-2-Aminoadipate + 2-Oxoglutarate <=> 2-Oxoadipate + L-Glutamate (R01939, EC 2.6.1.39). Catalysed by 2-aminoadipate transaminase: QDY63_20270.
2-Oxoadipate <=> Glutaryl-CoA. 2-Oxoadipate + CoA + NAD+ <=> Glutaryl-CoA + CO2 + NADH + H+ (R01933, EC 1.2.1.-). Catalysed by dihydrolipoyl dehydrogenase: lpdA; 2-oxoglutarate dehydrogenase E2 component (dihydrolipoamide succinyltransferase): odhB.
Glutaryl-CoA <=> Crotonoyl-CoA. Glutaryl-CoA + Electron-transferring flavoprotein <=> Crotonoyl-CoA + Reduced electron-transferring flavoprotein + CO2 (R02488, EC 1.3.8.6). Catalysed by glutaryl-CoA dehydrogenase: QDY63_01930.
Indole <=> L-Tryptophan. L-Serine + Indole <=> L-Tryptophan + H2O (R00674, EC 4.2.1.20). Catalysed by tryptophan synthase alpha chain: trpA; tryptophan synthase beta chain: trpB.
Shikimate <=> 3-Dehydroshikimate. Shikimate + PQQ <=> 3-Dehydroshikimate + PQQH2 (R02415, EC 1.1.5.8). Catalysed by quinate dehydrogenase (quinone): QDY63_15460.
L-Arginine <=> L-Citrulline. L-Arginine + H2O <=> L-Citrulline + Ammonia (R00552, EC 3.5.3.6). Catalysed by arginine deiminase: arcA (QDY63_22525).
L-Arginine <=> Agmatine. L-Arginine <=> Agmatine + CO2 (R00566, EC 4.1.1.19). Catalysed by arginine decarboxylase: QDY63_16585; arginine decarboxylase: speA (QDY63_04450).
Agmatine <=> N-Carbamoylputrescine. Agmatine + H2O <=> N-Carbamoylputrescine + Ammonia (R01416, EC 3.5.3.12). Catalysed by agmatine deiminase: aguA (QDY63_02720), QDY63_10075, QDY63_10090.
Prephenate <=> 3-(4-Hydroxyphenyl)pyruvate. Prephenate + NAD+ <=> 3-(4-Hydroxyphenyl)pyruvate + CO2 + NADH + H+ (R01728, EC 1.3.1.12). Catalysed by cyclohexadieny/prephenate dehydrogenase / 3-phosphoshikimate 1-carboxyvinyltransferase: QDY63_19975.
Isocitrate <=> Oxalosuccinate. Isocitrate + NADP+ <=> Oxalosuccinate + NADPH + H+ (R01899, EC 1.1.1.42). Catalysed by isocitrate dehydrogenase: icd (QDY63_18340), QDY63_18345.
Oxalosuccinate <=> 2-Oxoglutarate. Oxalosuccinate <=> 2-Oxoglutarate + CO2 (R00268, EC 1.1.1.42). Catalysed by isocitrate dehydrogenase: icd, QDY63_18345.
(S)-Malate <=> Oxaloacetate. (S)-Malate + Quinone <=> Oxaloacetate + Hydroquinone (R00361, EC 1.1.5.4). Catalysed by malate dehydrogenase (quinone): mqo (QDY63_09945), mqo (QDY63_24550).
(S)-Malate <=> Fumarate. (S)-Malate <=> Fumarate + H2O (R01082, EC 4.2.1.2). Catalysed by fumarate hydratase, class I: QDY63_22990; fumarate hydratase, class II: QDY63_20065, QDY63_24695.
D-Glucose 1-phosphate <=> alpha-D-Glucose 6-phosphate (R00959, EC 5.4.2.2). Catalysed by phosphoglucomutase: pgm (QDY63_15625).
alpha-D-Glucose 6-phosphate <=> beta-D-Glucose 6-phosphate (R02739, EC 5.1.3.15, 5.3.1.9). Catalysed by glucose-6-phosphate 1-epimerase: QDY63_00495; glucose-6-phosphate isomerase: pgi (QDY63_05265).
beta-D-Glucose 6-phosphate <=> D-Glucono-1,5-lactone 6-phosphate. beta-D-Glucose 6-phosphate + NADP+ <=> D-Glucono-1,5-lactone 6-phosphate + NADPH + H+ (R02736, EC 1.1.1.363, 1.1.1.49). Catalysed by glucose-6-phosphate 1-dehydrogenase: zwf (QDY63_16405), zwf (QDY63_22310).
D-Glucono-1,5-lactone 6-phosphate <=> 6-Phospho-D-gluconate. D-Glucono-1,5-lactone 6-phosphate + H2O <=> 6-Phospho-D-gluconate (R02035, EC 3.1.1.31). Catalysed by 6-phosphogluconolactonase: pgl (QDY63_22305); 6-phosphogluconolactonase: QDY63_13495.
6-Phospho-D-gluconate <=> D-Ribulose 5-phosphate. 6-Phospho-D-gluconate + NADP+ <=> D-Ribulose 5-phosphate + CO2 + NADPH + H+ (R01528, EC 1.1.1.44). Catalysed by 6-phosphogluconate dehydrogenase: gnd (QDY63_16410).
6-Phospho-D-gluconate <=> D-Ribulose 5-phosphate. 6-Phospho-D-gluconate + NAD+ <=> D-Ribulose 5-phosphate + CO2 + NADH + H+ (R10221, EC 1.1.1.343). Catalysed by 6-phosphogluconate dehydrogenase: gnd.
beta-D-Glucose 6-phosphate <=> D-Glucono-1,5-lactone 6-phosphate. beta-D-Glucose 6-phosphate + NAD+ <=> D-Glucono-1,5-lactone 6-phosphate + NADH + H+ (R10907, EC 1.1.1.363). Catalysed by glucose-6-phosphate 1-dehydrogenase: zwf.
alpha-D-Glucose 6-phosphate <=> beta-D-Fructose 6-phosphate (R02740, EC 5.3.1.9). Catalysed by glucose-6-phosphate isomerase: pgi.
alpha-D-Glucose 6-phosphate <=> D-Fructose 6-phosphate (R13199, EC 5.3.1.9). Catalysed by glucose-6-phosphate isomerase: pgi.
D-Glucose 1-phosphate <=> D-Glucose 6-phosphate (R08639, EC 5.4.2.2). Catalysed by phosphoglucomutase: pgm.
D-Glucose 6-phosphate <=> D-Glucose. ATP + D-Glucose <=> ADP + D-Glucose 6-phosphate (R00299, EC 2.7.1.2). Catalysed by glucokinase: QDY63_23045.
D-Glucono-1,5-lactone <=> D-Gluconic acid. D-Glucono-1,5-lactone + H2O <=> D-Gluconic acid (R01519, EC 3.1.1.17). Catalysed by gluconolactonase: QDY63_21300.
D-Gluconic acid <=> 6-Phospho-D-gluconate. ATP + D-Gluconic acid <=> ADP + 6-Phospho-D-gluconate (R01737, EC 2.7.1.12). Catalysed by gluconokinase: QDY63_22205.
D-Glucose <=> D-Glucono-1,5-lactone. D-Glucose + Ubiquinone <=> D-Glucono-1,5-lactone + Ubiquinol (R06620, EC 1.1.5.2). Catalysed by quinoprotein glucose dehydrogenase: QDY63_23840.
D-Glucose 6-phosphate <=> D-Fructose 6-phosphate (R00771, EC 5.3.1.9). Catalysed by glucose-6-phosphate isomerase: pgi.
1D-myo-Inositol 3-phosphate <=> myo-Inositol. 1D-myo-Inositol 3-phosphate + H2O <=> myo-Inositol + Orthophosphate (R01187, EC 3.1.3.25). Catalysed by myo-inositol-1(or 4)-monophosphatase: suhB (QDY63_06555).
myo-Inositol <=> 2,4,6/3,5-Pentahydroxycyclohexanone. myo-Inositol + NAD+ <=> 2,4,6/3,5-Pentahydroxycyclohexanone + NADH + H+ (R01183, EC 1.1.1.18). Catalysed by myo-inositol 2-dehydrogenase / D-chiro-inositol 1-dehydrogenase: QDY63_12710.
Starch <=> D-Glucose 1-phosphate. Starch + Orthophosphate <=> Amylose + D-Glucose 1-phosphate (R02111, EC 2.4.1.1). Catalysed by glycogen phosphorylase: QDY63_03055; 4-alpha-glucanotransferase: malQ (QDY63_15990).
Starch <=> Maltose + Dextrin. Starch <=> Dextrin + Maltose (R02112, EC 3.2.1.1). Catalysed by maltose alpha-D-glucosyltransferase / alpha-amylase: treS (QDY63_15955).
Maltodextrin <=> Maltose. Maltodextrin + H2O <=> Maltose (R11262, EC 3.2.1.1). Catalysed by maltose alpha-D-glucosyltransferase / alpha-amylase: treS.
L-Homoserine <=> O-Succinyl-L-homoserine. Succinyl-CoA + L-Homoserine <=> CoA + O-Succinyl-L-homoserine (R01777, EC 2.3.1.46). Catalysed by homoserine O-acetyltransferase/O-succinyltransferase: QDY63_28165.
Succinate <=> Succinyl-CoA. ATP + Succinate + CoA <=> ADP + Orthophosphate + Succinyl-CoA (R00405, EC 6.2.1.5). Catalysed by succinyl-CoA synthetase alpha subunit: sucD (QDY63_09510); succinyl-CoA synthetase beta subunit: sucC (QDY63_09505).
Succinate <=> Fumarate. Quinone + Succinate <=> Hydroquinone + Fumarate (R02164, EC 1.3.5.1). Catalysed by succinate dehydrogenase flavoprotein subunit: sdhA (QDY63_09480); succinate dehydrogenase iron-sulfur subunit: QDY63_09485; succinate dehydrogenase cytochrome b subunit: sdhC (QDY63_09470); succinate dehydrogenase membrane anchor subunit: sdhD (QDY63_09475).
Succinate <=> Succinyl-CoA. Succinyl-CoA + Acetate <=> Acetyl-CoA + Succinate (R10343, EC 2.8.3.18). Catalysed by succinyl-CoA:acetate CoA-transferase: QDY63_01905.
L-Threonine <=> Glycine. L-Threonine <=> Glycine + Acetaldehyde (R00751, EC 4.1.2.48). Catalysed by threonine aldolase: ltaE (QDY63_21890), QDY63_27600.
L-Threonine <=> 2-Oxobutanoate. L-Threonine <=> 2-Oxobutanoate + Ammonia (R00996, EC 4.3.1.19). Catalysed by threonine dehydratase: ilvA.
beta-Citronellol <=> (R)-(+)-Citronellal. beta-Citronellol + NAD+ <=> (R)-(+)-Citronellal + NADH + H+ (R10125, EC 1.1.1.-). Catalysed by citronellol/citronellal dehydrogenase: QDY63_19390.
Penicillin <=> 6-Aminopenicillanate. Penicillin + H2O <=> Carboxylate + 6-Aminopenicillanate (R02170, EC 3.5.1.11). Catalysed by penicillin G amidase: QDY63_28500.
Fe-coproporphyrin III <=> Coproporphyrin III. Fe-coproporphyrin III + 2 H+ <=> Coproporphyrin III + Fe2+ (R11329, EC 4.99.1.9). Catalysed by protoporphyrin/coproporphyrin ferrochelatase: hemH.
Aminofructose 6-phosphate <=> Iminoerythrose 4-phosphate. Aminofructose 6-phosphate + D-Ribose 5-phosphate <=> Iminoerythrose 4-phosphate + Sedoheptulose 7-phosphate (R06590, EC 2.2.1.1). Catalysed by transketolase: QDY63_13205, QDY63_13210, tkt.
AMP <=> ADP. ATP + AMP <=> 2 ADP (R00127, EC 2.7.4.3). Catalysed by adenylate kinase: adk (QDY63_07065).
IMP <=> 1-(5'-Phosphoribosyl)-5-formamido-4-imidazolecarboxamide. IMP + H2O <=> 1-(5'-Phosphoribosyl)-5-formamido-4-imidazolecarboxamide (R01127, EC 3.5.4.10). Catalysed by phosphoribosylaminoimidazolecarboxamide formyltransferase / IMP cyclohydrolase: purH (QDY63_04380).
IMP <=> Xanthosine 5'-phosphate. IMP + NAD+ + H2O <=> Xanthosine 5'-phosphate + NADH + H+ (R01130, EC 1.1.1.205). Catalysed by IMP dehydrogenase: guaB (QDY63_06700).
Xanthosine 5'-phosphate <=> Xanthine. Xanthosine 5'-phosphate + Diphosphate <=> Xanthine + 5-Phospho-alpha-D-ribose 1-diphosphate (R02142, EC 2.4.2.22, 2.4.2.8). Catalysed by hypoxanthine phosphoribosyltransferase: QDY63_24565; xanthine phosphoribosyltransferase: QDY63_00010.
Xanthosine 5'-phosphate <=> Xanthosine. Xanthosine 5'-phosphate + H2O <=> Xanthosine + Orthophosphate (R02719, EC 3.1.3.5). Catalysed by 5'-nucleotidase: QDY63_19680; 5'/3'-nucleotidase: surE (QDY63_07355).
Xanthosine <=> Xanthine. Xanthosine + Orthophosphate <=> Xanthine + alpha-D-Ribose 1-phosphate (R02297, EC 2.4.2.1). Catalysed by purine/pyrimidine-nucleoside phosphorylase: QDY63_19420.
L-Asparagine <=> L-Aspartate. L-Asparagine + H2O <=> L-Aspartate + Ammonia (R00485, EC 3.5.1.1, 3.5.1.38). Catalysed by L-asparaginase: QDY63_00535; glutamin-(asparagin-)ase: QDY63_10630.
Sulfate <=> Adenylyl sulfate. ATP + Sulfate <=> Diphosphate + Adenylyl sulfate (R00529, EC 2.7.7.4). Catalysed by bifunctional enzyme CysN/CysC: cysN (QDY63_05905); sulfate adenylyltransferase subunit 2: cysD (QDY63_05900).
L-Asparagine <=> L-Aspartate. ATP + L-Aspartate + L-Glutamine + H2O <=> AMP + Diphosphate + L-Asparagine + L-Glutamate (R00578, EC 6.3.5.4). Catalysed by asparagine synthase (glutamine-hydrolysing): asnB (QDY63_02900), QDY63_20140.
N-Acetylornithine <=> L-Ornithine. N-Acetylornithine + H2O <=> Acetate + L-Ornithine (R00669, EC 3.5.1.16). Catalysed by acetylornithine deacetylase: argE (QDY63_28630).
Ethanol <=> Acetaldehyde. Ethanol + NADP+ <=> Acetaldehyde + NADPH + H+ (R00746, EC 1.1.1.2). Catalysed by alcohol dehydrogenase (NADP+): QDY63_21475.
Ethanol <=> Acetaldehyde. Ethanol + NAD+ <=> Acetaldehyde + NADH + H+ (R00754, EC 1.1.1.1). Catalysed by S-(hydroxymethyl)glutathione dehydrogenase / alcohol dehydrogenase: QDY63_07335; alcohol dehydrogenase: yiaY (QDY63_07880).
5-Phosphoribosylamine <=> 5-Phospho-alpha-D-ribose 1-diphosphate. 5-Phosphoribosylamine + Diphosphate + L-Glutamate <=> L-Glutamine + 5-Phospho-alpha-D-ribose 1-diphosphate + H2O (R01072, EC 2.4.2.14). Catalysed by amidophosphoribosyltransferase: purF (QDY63_10495).
L-Leucine <=> 4-Methyl-2-oxopentanoate. L-Leucine + H2O + NAD+ <=> 4-Methyl-2-oxopentanoate + Ammonia + NADH + H+ (R01088, EC 1.4.1.9). Catalysed by leucine dehydrogenase: QDY63_06065.
L-Leucine <=> 4-Methyl-2-oxopentanoate. L-Leucine + 2-Oxoglutarate <=> 4-Methyl-2-oxopentanoate + L-Glutamate (R01090, EC 2.6.1.42). Catalysed by branched-chain amino acid aminotransferase: QDY63_12580.
Butanoyl-CoA <=> Crotonoyl-CoA. Butanoyl-CoA + NAD+ <=> Crotonoyl-CoA + NADH + H+ (R01171, EC 1.3.1.44). Catalysed by enoyl-[acyl-carrier protein] reductase / trans-2-enoyl-CoA reductase (NAD+): QDY63_09970.
Butanoyl-CoA <=> Crotonoyl-CoA. Butanoyl-CoA + FAD <=> FADH2 + Crotonoyl-CoA (R01175, EC 1.3.8.1, 1.3.8.7). Catalysed by butyryl-CoA dehydrogenase: QDY63_15270; acyl-CoA dehydrogenase: QDY63_12275, QDY63_13685, QDY63_20895.
beta-D-Glucose <=> beta-D-Glucose 6-phosphate. ATP + beta-D-Glucose <=> ADP + beta-D-Glucose 6-phosphate (R01600, EC 2.7.1.2). Catalysed by glucokinase: QDY63_23045.
Apo-[acyl-carrier protein] <=> Acyl-carrier protein. CoA + Apo-[acyl-carrier protein] <=> Adenosine 3',5'-bisphosphate + Acyl-carrier protein (R01625, EC 2.7.8.7). Catalysed by enterobactin synthetase component D / holo-[acyl-carrier protein] synthase: QDY63_21755.
alpha-D-Glucose <=> alpha-D-Glucose 6-phosphate. ATP + alpha-D-Glucose <=> ADP + alpha-D-Glucose 6-phosphate (R01786, EC 2.7.1.2). Catalysed by glucokinase: QDY63_23045.
(S)-3-Hydroxybutanoyl-CoA <=> Acetoacetyl-CoA. (S)-3-Hydroxybutanoyl-CoA + NAD+ <=> Acetoacetyl-CoA + NADH + H+ (R01975, EC 1.1.1.35). Catalysed by 3-hydroxyacyl-CoA dehydrogenase / enoyl-CoA hydratase / 3-hydroxybutyryl-CoA epimerase: QDY63_21380; 3-hydroxyacyl-CoA dehydrogenase / enoyl-CoA hydratase / 3-hydroxybutyryl-CoA epimerase / enoyl-CoA isomerase: fadB (QDY63_20670).
N-Acetylornithine <=> N-Acetyl-L-glutamate 5-semialdehyde. N-Acetylornithine + 2-Oxoglutarate <=> N-Acetyl-L-glutamate 5-semialdehyde + L-Glutamate (R02283, EC 2.6.1.11). Catalysed by acetylornithine/N-succinyldiaminopimelate aminotransferase: QDY63_09990, QDY63_27370.
Prunasin <=> Mandelonitrile. Prunasin + H2O <=> Mandelonitrile + D-Glucose (R02558, EC 3.2.1.21). Catalysed by beta-glucosidase: bglX.
Prunasin <=> Amygdalin. Prunasin + D-Glucose <=> Amygdalin + H2O (R02985, EC 3.2.1.21). Catalysed by beta-glucosidase: bglX.
(S)-3-Hydroxybutanoyl-CoA <=> Crotonoyl-CoA. (S)-3-Hydroxybutanoyl-CoA <=> Crotonoyl-CoA + H2O (R03026, EC 4.2.1.17). Catalysed by enoyl-CoA hydratase: QDY63_15275; 3-hydroxyacyl-CoA dehydrogenase / enoyl-CoA hydratase / 3-hydroxybutyryl-CoA epimerase: QDY63_21380; 3-hydroxyacyl-CoA dehydrogenase / enoyl-CoA hydratase / 3-hydroxybutyryl-CoA epimerase / enoyl-CoA isomerase: fadB.
(S)-2-Methylbutanoyl-CoA <=> 2-Methylbut-2-enoyl-CoA. (S)-2-Methylbutanoyl-CoA + Acceptor <=> 2-Methylbut-2-enoyl-CoA + Reduced acceptor (R03172, EC 1.3.8.1, 1.3.8.7). Catalysed by butyryl-CoA dehydrogenase: QDY63_15270; acyl-CoA dehydrogenase: QDY63_12275, QDY63_13685, QDY63_20895.
Links (S)-2-Methylbutanoyl-CoA and CoA. (S)-2-Methylbutanoyl-CoA + Enzyme N6-(dihydrolipoyl)lysine <=> CoA + [Dihydrolipoyllysine-residue (2-methylpropanoyl)transferase] S-(2-methylbutanoyl)dihydrolipoyllysine (R03174, EC 2.3.1.168). Catalysed by 2-oxoisovalerate dehydrogenase E2 component (dihydrolipoyl transacylase): QDY63_12590.
5-Phosphoribosylamine <=> 5'-Phosphoribosylglycinamide. ATP + 5-Phosphoribosylamine + Glycine <=> ADP + Orthophosphate + 5'-Phosphoribosylglycinamide (R04144, EC 6.3.4.13). Catalysed by phosphoribosylamine---glycine ligase: purD (QDY63_04370).
5'-Phosphoribosylglycinamide <=> 5'-Phosphoribosyl-N-formylglycinamide. 10-Formyltetrahydrofolate + 5'-Phosphoribosylglycinamide <=> Tetrahydrofolate + 5'-Phosphoribosyl-N-formylglycinamide (R04325, EC 2.1.2.2). Catalysed by phosphoribosylglycinamide formyltransferase 1: purN (QDY63_08750).
5'-Phosphoribosyl-N-formylglycinamide <=> 2-(Formamido)-N1-(5'-phosphoribosyl)acetamidine. ATP + 5'-Phosphoribosyl-N-formylglycinamide + L-Glutamine + H2O <=> ADP + Orthophosphate + 2-(Formamido)-N1-(5'-phosphoribosyl)acetamidine + L-Glutamate (R04463, EC 6.3.5.3). Catalysed by phosphoribosylformylglycinamidine synthase: purL (QDY63_06760).
2-(Formamido)-N1-(5'-phosphoribosyl)acetamidine <=> Aminoimidazole ribotide. ATP + 2-(Formamido)-N1-(5'-phosphoribosyl)acetamidine <=> ADP + Orthophosphate + Aminoimidazole ribotide (R04208, EC 6.3.3.1). Catalysed by phosphoribosylformylglycinamidine cyclo-ligase: purM (QDY63_08755).
Aminoimidazole ribotide <=> 5-Carboxyamino-1-(5-phospho-D-ribosyl)imidazole. ATP + Aminoimidazole ribotide + HCO3- <=> ADP + Orthophosphate + 5-Carboxyamino-1-(5-phospho-D-ribosyl)imidazole (R07404, EC 6.3.4.18). Catalysed by 5-(carboxyamino)imidazole ribonucleotide synthase: QDY63_00510.
5-Carboxyamino-1-(5-phospho-D-ribosyl)imidazole <=> 1-(5-Phospho-D-ribosyl)-5-amino-4-imidazolecarboxylate (R07405, EC 5.4.99.18). Catalysed by 5-(carboxyamino)imidazole ribonucleotide mutase: purE (QDY63_00515).
1-(5-Phospho-D-ribosyl)-5-amino-4-imidazolecarboxylate <=> 1-(5'-Phosphoribosyl)-5-amino-4-(N-succinocarboxamide)-imidazole. ATP + 1-(5-Phospho-D-ribosyl)-5-amino-4-imidazolecarboxylate + L-Aspartate <=> ADP + Orthophosphate + 1-(5'-Phosphoribosyl)-5-amino-4-(N-succinocarboxamide)-imidazole (R04591, EC 6.3.2.6). Catalysed by phosphoribosylaminoimidazole-succinocarboxamide synthase: QDY63_08110.
1-(5'-Phosphoribosyl)-5-amino-4-(N-succinocarboxamide)-imidazole <=> 1-(5'-Phosphoribosyl)-5-amino-4-imidazolecarboxamide. 1-(5'-Phosphoribosyl)-5-amino-4-(N-succinocarboxamide)-imidazole <=> Fumarate + 1-(5'-Phosphoribosyl)-5-amino-4-imidazolecarboxamide (R04559, EC 4.3.2.2). Catalysed by adenylosuccinate lyase: purB (QDY63_18370).
1-(5'-Phosphoribosyl)-5-amino-4-imidazolecarboxamide <=> 1-(5'-Phosphoribosyl)-5-formamido-4-imidazolecarboxamide. 10-Formyltetrahydrofolate + 1-(5'-Phosphoribosyl)-5-amino-4-imidazolecarboxamide <=> Tetrahydrofolate + 1-(5'-Phosphoribosyl)-5-formamido-4-imidazolecarboxamide (R04560, EC 2.1.2.3). Catalysed by phosphoribosylaminoimidazolecarboxamide formyltransferase / IMP cyclohydrolase: purH.
5'-Phosphoribosylglycinamide <=> 5'-Phosphoribosyl-N-formylglycinamide. Formate + ATP + 5'-Phosphoribosylglycinamide <=> ADP + Orthophosphate + 5'-Phosphoribosyl-N-formylglycinamide (R06974, EC 6.3.1.21). Catalysed by phosphoribosylglycinamide formyltransferase 2: purT (QDY63_06830).
(2S,3S)-3-Hydroxy-2-methylbutanoyl-CoA <=> 2-Methylacetoacetyl-CoA. (2S,3S)-3-Hydroxy-2-methylbutanoyl-CoA + NAD+ <=> 2-Methylacetoacetyl-CoA + NADH + H+ (R04203, EC 1.1.1.35). Catalysed by 3-hydroxyacyl-CoA dehydrogenase / enoyl-CoA hydratase / 3-hydroxybutyryl-CoA epimerase: QDY63_21380; 3-hydroxyacyl-CoA dehydrogenase / enoyl-CoA hydratase / 3-hydroxybutyryl-CoA epimerase / enoyl-CoA isomerase: fadB.
(2S,3S)-3-Hydroxy-2-methylbutanoyl-CoA <=> 2-Methylbut-2-enoyl-CoA. (2S,3S)-3-Hydroxy-2-methylbutanoyl-CoA <=> 2-Methylbut-2-enoyl-CoA + H2O (R04204, EC 4.2.1.17). Catalysed by enoyl-CoA hydratase: QDY63_15275; 3-hydroxyacyl-CoA dehydrogenase / enoyl-CoA hydratase / 3-hydroxybutyryl-CoA epimerase: QDY63_21380; 3-hydroxyacyl-CoA dehydrogenase / enoyl-CoA hydratase / 3-hydroxybutyryl-CoA epimerase / enoyl-CoA isomerase: fadB.
2-Octaprenyl-6-methoxy-1,4-benzoquinone <=> 2-Octaprenyl-3-methyl-6-methoxy-1,4-benzoquinone. 2-Octaprenyl-6-methoxy-1,4-benzoquinone + S-Adenosyl-L-methionine <=> 2-Octaprenyl-3-methyl-6-methoxy-1,4-benzoquinone + S-Adenosyl-L-homocysteine (R04990). Catalysed by demethylmenaquinone methyltransferase / 2-methoxy-6-polyprenyl-1,4-benzoquinol methylase: ubiE.
Ethanol <=> Acetaldehyde. Ethanol + 2 Ferricytochrome c <=> 2 Ferrocytochrome c + Acetaldehyde + 2 H+ (R05198, EC 1.1.2.8). Catalysed by alcohol dehydrogenase (cytochrome c): exaA (QDY63_18820).
2-Octaprenyl-3-methyl-5-hydroxy-6-methoxy-1,4-benzoquinone <=> Ubiquinone-8. 2-Octaprenyl-3-methyl-5-hydroxy-6-methoxy-1,4-benzoquinone + S-Adenosyl-L-methionine <=> Ubiquinone-8 + S-Adenosyl-L-homocysteine (R05614, EC 2.1.1.64). Catalysed by 2-polyprenyl-6-hydroxyphenyl methylase / 3-demethylubiquinone-9 3-methyltransferase: ubiG.
Tabtoxinine-beta-lactam <=> N1-Acetyl-tabtoxinine-beta-lactam. Acetyl-CoA + Tabtoxinine-beta-lactam <=> CoA + N1-Acetyl-tabtoxinine-beta-lactam (R10893, EC 2.3.1.-). Catalysed by acetyltransferase: QDY63_04235.
Dihydro-heme d1 <=> Heme d1. Dihydro-heme d1 + Acceptor <=> Heme d1 + Reduced acceptor (R12698). Catalysed by dihydro-heme d1 dehydrogenase: QDY63_16975.
UDP-glucose <=> D-Glucose 1-phosphate. UTP + D-Glucose 1-phosphate <=> Diphosphate + UDP-glucose (R00289, EC 2.7.7.9). Catalysed by UTP--glucose-1-phosphate uridylyltransferase: galU (QDY63_14560).
D-Fructose <=> D-Fructose 6-phosphate. ATP + D-Fructose <=> ADP + D-Fructose 6-phosphate (R00760, EC 2.7.1.4). Catalysed by fructokinase: QDY63_15825.
(S)-3-Methyl-2-oxopentanoic acid + Enzyme N6-(lipoyl)lysine <=> [Dihydrolipoyllysine-residue (2-methylpropanoyl)transferase] S-(2-methylbutanoyl)dihydrolipoyllysine + CO2 (R04225, EC 1.2.4.4). Catalysed by 2-oxoisovalerate dehydrogenase E1 component subunit alpha: QDY63_12600; 2-oxoisovalerate dehydrogenase E1 component subunit beta: QDY63_12595.
Enzyme N6-(dihydrolipoyl)lysine + NAD+ <=> Enzyme N6-(lipoyl)lysine + NADH + H+ (R07618, EC 1.8.1.4). Catalysed by dihydrolipoyl dehydrogenase: lpdA.

Other genes on the map:
glpE (QDY63_27045): (GenBank) thiosulfate sulfurtransferase GlpE [K02439; EC 2.8.1.1]
plsX (QDY63_21565): (GenBank) phosphate acyltransferase PlsX [K03621; EC 2.3.1.274]
QDY63_18895: SidA/IucD/PvdA family monooxygenase [K10531; EC 1.14.13.195, 1.14.13.196]
aguB (QDY63_02715): (GenBank) N-carbamoylputrescine amidase [K12251; EC 3.5.1.53]
aguB (QDY63_10080): (GenBank) N-carbamoylputrescine amidase [K12251; EC 3.5.1.53]
QDY63_14260: SCP2 sterol-binding domain-containing protein [K24843]

Name of this pathway: Biosynthesis of secondary metabolites - Pseudomonas brenneri
KEGG pathway pbre01110

Modules complete in this genome:
Valine/isoleucine biosynthesis, pyruvate => valine / 2-oxobutanoate => isoleucine (M00019)
Cysteine biosynthesis, serine => cysteine (M00021)
Shikimate pathway, phosphoenolpyruvate + erythrose-4P => chorismate (M00022)
Tryptophan biosynthesis, chorismate => tryptophan (M00023)
Phenylalanine biosynthesis, chorismate => phenylpyruvate => phenylalanine (M00024)
Riboflavin biosynthesis, plants and bacteria, GTP => riboflavin/FMN/FAD (M00125)
Histidine biosynthesis, PRPP => histidine (M00026)
Tyrosine biosynthesis, chorismate => arogenate => tyrosine (M00040)
Ubiquinone biosynthesis, prokaryotes, chorismate (+ polyprenyl-PP) => ubiquinol (M00117)
Threonine biosynthesis, aspartate => homoserine => threonine (M00018)
Heme biosynthesis, plants and bacteria, glutamate => heme (M00121)
Leucine biosynthesis, 2-oxoisovalerate => 2-oxoisocaproate (M00432)
Siroheme biosynthesis, glutamyl-tRNA => siroheme (M00846)
dTDP-L-Rha biosynthesis, Glc-1P => dTDP-L-Rha (M00793)
Ubiquinone biosynthesis, O2-independent, prokaryotes, chorismate (+ polyprenyl-PP) => ubiquinol (M00989)
